One subsystem of AGORA 1.03 Brachyspira pilosicoli B2904, a genome-scale metabolic model of Brachyspira pilosicoli B2904: 5 reactions and 6 genes.

1. Oxaloacetate Decarboxylase, EC 1.1.1.38, 1.1.1.40, 4.1.1.3
   proton + Oxaloacetate -> carbon dioxide + pyruvate  (cytosol)
   Genes: g.24488.CDS.1571 or g.24488.CDS.437

2. D-Glyceraldehyde:NAD+ Oxidoreductase Ec:1.2.1.3
   D-Glyceraldehyde + Water + Nicotinamide adenine dinucleotide <-> D-glycerate + 2 proton + Nicotinamide adenine dinucleotide - reduced  (cytosol)
   Genes: g.24488.CDS.1643

3. ATP:(R)-Glycerate 3-Phosphotransferase Ec:2.7.1.31
   ATP + D-glycerate -> 3-Phospho-D-glycerate + ADP + proton  (cytosol)
   Genes: g.24488.CDS.789 or g.24488.CDS.1248

4. Isocitrate:NADP+ Oxidoreductase (Decarboxylating) Ec:1.1.1.42
   Isocitrate + Nicotinamide adenine dinucleotide phosphate <-> oxalatosuccinate(3-) + proton + Nicotinamide adenine dinucleotide phosphate - reduced  (cytosol)
   Genes: g.24488.CDS.1059

5. Oxalosuccinate:NADP+ Oxidoreductase (Decarboxylating) Ec:1.1.1.42
   oxalatosuccinate(3-) + proton -> 2-Oxoglutarate + carbon dioxide  (cytosol)
   Genes: g.24488.CDS.1059

Subsystem: Unassigned